Path2Models BMID000000142393: Pentose phosphate pathway
Organism: Actinoplanes sp. (strain ATCC 31044 / CBS 674.73 / SE50/110)
22 reactions and 26 genes.
The model assigns no subsystems; reactions are grouped by the KEGG pathway of their KEGG reaction, so a group may be only a fragment of its pathway. Arrows are two-way because the pipeline did not curate directions.

reaction | equation | compartment | EC | gene rule | PMID
MNXR2184_i: D-fructose-1,6-bisphosphate D-glyceraldehyde-3-phosphate-lyase (glycerone-phosphate-forming) | D-fructofuranose 1,6-bisphosphate(4-) <=> D-glyceraldehyde 3-phosphate + glycerone phosphate | intracellular | 4.1.2.13 | ACPL_218 | -
MNXR1488_i: 2-dehydro-3-deoxy-D-gluconate-6-phosphate D-glyceraldehyde-3-phosphate-lyase | pyruvate + D-glyceraldehyde 3-phosphate <=> 2-dehydro-3-deoxy-6-phosphonato-D-gluconate(3-) | intracellular | 4.1.2.-, 4.1.2.14 | ACPL_6816 | -
MNXR1485_i: ATP:2-dehydro-3-deoxy-D-gluconate 6-phosphotransferase | H(+) + 2-dehydro-3-deoxy-6-phosphonato-D-gluconate(3-) + ADP <=> ATP + 2-dehydro-3-deoxy-D-gluconate | intracellular | 2.7.1.45 | ACPL_6815 | -
MNXR1794_i: 2-deoxy-D-ribose-5-phosphate acetaldehyde-lyase (D-glyceraldehyde-3-phosphate-forming) | D-glyceraldehyde 3-phosphate + acetaldehyde <=> 2-deoxy-D-ribofuranose 5-phosphate(2-) | intracellular | 4.1.2.4 | ACPL_653 or ACPL_7754 | -
MNXR34453_i: R02750 | H(+) + 2-deoxy-D-ribofuranose 5-phosphate(2-) + ADP <=> ATP + Deoxyribose | intracellular | 2.7.1.15 | ACPL_7406 | -
MNXR56324_i: Sedoheptulose-7-phosphate:D-glyceraldehyde-3-phosphate glycolaldehyde transferase | sedoheptulose 7-phosphate(2-) + D-glyceraldehyde 3-phosphate <=> D-xylulose 5-phosphate(2-) + D-ribose 5-phosphate | intracellular | 2.2.1.1 | ACPL_1865 or ACPL_7487 or ACPL_7488 or ACPL_8261 or ACPL_8262 | -
MNXR55861_i: ATP:D-ribose-5-phosphate diphosphotransferase | H(+) + AMP + 5-phosphoribosyl diphosphate <=> ATP + D-ribose 5-phosphate | intracellular | 2.7.6.1 | ACPL_6739 or ACPL_7788 | -
MNXR57089_i: ATP:D-ribose 5-phosphotransferase | H(+) + ADP + D-ribose 5-phosphate <=> ATP + beta-D-ribose | intracellular | 2.7.1.15 | ACPL_7406 | -
MNXR55894_i: D-ribose-5-phosphate aldose-ketose-isomerase | D-ribulose 5-phosphate(2-) <=> D-ribose 5-phosphate | intracellular | 5.3.1.20, 5.3.1.6 | ACPL_1328 | -
MNXR55844_i: D-Ribose 1,5-phosphomutase | alpha-D-ribose 1-phosphate(2-) <=> D-ribose 5-phosphate | intracellular | 5.4.2.2, 5.4.2.7 | ACPL_2870 | -
MNXR4653_i: D-Ribulose-5-phosphate 3-epimerase | D-xylulose 5-phosphate(2-) <=> D-ribulose 5-phosphate(2-) | intracellular | 5.1.3.1 | ACPL_6461 | -
MNXR2793_i: 6-phospho-D-gluconate:NADP+ 2-oxidoreductase (decarboxylating) | CO(2) + D-ribulose 5-phosphate(2-) + NADPH <=> 6-phosphonatooxy-D-gluconate + NADP(+) | intracellular | 1.1.1.-, 1.1.1.44 | ACPL_118 or ACPL_2863 | -
MNXR4190_i: 6-Phospho-D-glucono-1,5-lactone lactonohydrolase | H2O + 6-O-phosphono-D-glucono-1,5-lactone <=> H(+) + 6-phosphonatooxy-D-gluconate | intracellular | 3.1.1.31 | ACPL_1861 | -
MNXR2794_i: ATP:D-Gluconate 6-phosphotransferase | H(+) + 6-phosphonatooxy-D-gluconate + ADP <=> ATP + D-gluconate | intracellular | 2.7.1.12 | ACPL_1948 | -
MNXR2456_i: D-glucose-6-phosphate:NADP+ 1-oxidoreductase | H(+) + 6-O-phosphono-D-glucono-1,5-lactone + NADPH <=> NADP(+) + beta-D-glucose 6-phosphate(2-) | intracellular | 1.1.1.49 | ACPL_1863 or ACPL_5736 | -
MNXR6501_i: alpha-D-Glucose 6-phosphate ketol-isomerase | alpha-D-glucose 6-phosphate(2-) <=> beta-D-glucose 6-phosphate(2-) | intracellular | 5.1.3.15, 5.3.1.9 | ACPL_2978 | -
MNXR35646_i: D-Fructose 6-phosphate:D-glyceraldehyde-3-phosphate glycolaldehyde transferase | D-xylulose 5-phosphate(2-) + D-erythrose 4-phosphate(2-) <=> D-glyceraldehyde 3-phosphate + beta-D-fructofuranose 6-phosphate(2-) | intracellular | 2.2.1.1 | ACPL_1865 or ACPL_7487 or ACPL_7488 or ACPL_8261 or ACPL_8262 | -
MNXR35645_i: sedoheptulose-7-phosphate:D-glyceraldehyde-3-phosphate glyceronetransferase | D-erythrose 4-phosphate(2-) + beta-D-fructofuranose 6-phosphate(2-) <=> sedoheptulose 7-phosphate(2-) + D-glyceraldehyde 3-phosphate | intracellular | 2.2.1.2 | ACPL_1864 | -
MNXR39694_i: ATP:D-fructose-6-phosphate 1-phosphotransferase | H(+) + D-fructofuranose 1,6-bisphosphate(4-) + ADP <=> ATP + beta-D-fructofuranose 6-phosphate(2-) | intracellular | 2.7.1.11 | ACPL_1686 or ACPL_7704 | -
MNXR39683_i: D-Fructose-1,6-bisphosphate 1-phosphohydrolase | H2O + D-fructofuranose 1,6-bisphosphate(4-) <=> beta-D-fructofuranose 6-phosphate(2-) + phosphate | intracellular | 3.1.3.11 | ACPL_7704 or ACPL_1686 | -
MNXR35757_i: alpha-D-Glucose 6-phosphate ketol-isomerase | beta-D-fructofuranose 6-phosphate(2-) <=> alpha-D-glucose 6-phosphate(2-) | intracellular | 5.3.1.9 | ACPL_2978 | -
MNXR39702_i: ADP:D-fructose-6-phosphate 1-phosphotransferase | H(+) + AMP + D-fructofuranose 1,6-bisphosphate(4-) <=> ADP + beta-D-fructofuranose 6-phosphate(2-) | intracellular | 2.7.1.146 | ACPL_1686 or ACPL_7704 | -

Genes: ACPL_218, ACPL_1686, ACPL_7704, ACPL_2978, ACPL_6816, ACPL_7406, ACPL_653, ACPL_7754, ACPL_6739, ACPL_7788, ACPL_1865, ACPL_7487, ACPL_7488, ACPL_8261, ACPL_8262, ACPL_1328, ACPL_6461, ACPL_118, ACPL_2863, ACPL_1861, ACPL_1863, ACPL_5736, ACPL_6815, ACPL_1948, ACPL_1864, ACPL_2870